# Ethylbenzene degradation (SMP0514556)

Organism: Escherichia coli W
Category: Metabolite Pathway / Metabolic
Propagated by homology from SMP0246345

## Description
Ethylbenzene degradation involves a sequence of enzymatic activities that allow bacteria to use ethylbenzene as both a carbon and energy source. Due to its hydrophobic nature, ethylbenzene can enter bacterial cells via passive diffusion across the cell membrane. Once inside, the enzyme ethylbenzene dehydrogenase activates ethylbenzene, converting it to (S)-1-phenylethanol, which is then transformed to acetophenone by (S)-1-phenylethanol dehydrogenase. Acetophenone is further converted to Benzoylacetyl-CoA, which enters the benzoate degradation route, where energy is generated and different compounds, including folate, are synthesised.